61646.0 (lanl/friendlyNets): Nitrogen metabolism
Organism: Lelliottia amnigena
6 reactions and 9 genes.
The model file names no subsystems; reactions are grouped by the subsystem or pathway that their identifiers have in BiGG, VMH, KEGG or MetaCyc, so a group may be only a fragment of its pathway.

1. nitrous-oxide:NAD+ oxidoreductase (rxn01806_c0), EC 1.7.1.14
   2 NO + NADH + H+ <-> Nitrous oxide + H2O + NAD  (cytosol)
   Genes: QXZ20777.1

2. ammonium-hydroxide:NADP+ oxidoreductase (rxn00568_c0), EC 1.6.6.-, 1.7.1.15, 1.7.1.4
   3 NADH + 5 H+ + Nitrite -> 2 H2O + 3 NAD + NH3  (cytosol)
   Genes: QXZ17616.1 and (QXZ17615.1 or QXZ20217.1) and QXZ20216.1

3. carbonate hydro-lyase (carbon-dioxide-forming) (rxn00102_c0), EC 4.2.1.1
   H+ + H2CO3 <-> H2O + CO2  (cytosol)
   Genes: QXZ20304.1 or QXZ19221.1 or QXZ18126.1

4. ammonia:NAD+ oxidoreductase (rxn00109_c0), EC 1.7.1.10, 1.7.99.1
   H2O + NAD + NH3 <-> Hydroxylamine + NADH + 2 H+  (cytosol)
   Genes: QXZ18568.1

5. Nitrite reductase (NAD(P)H) (rxn00569_c0), EC 1.7.1.4
   3 NADPH + 5 H+ + Nitrite -> 2 H2O + 3 NADP + NH3  (cytosol)
   Genes: QXZ17615.1 or QXZ20217.1 or QXZ20216.1

6. carbamate hydro-lyase (rxn05064_c0), EC 3.5.1.110, 4.2.1.104
   2 H+ + Carbamate -> CO2 + NH3  (cytosol)

Genes: QXZ20777.1, QXZ17616.1, QXZ17615.1, QXZ20217.1, QXZ20216.1, QXZ20304.1, QXZ19221.1, QXZ18126.1, QXZ18568.1